TBepi3207_SEED_model (joshamilton/Hamilton_acI_2017): genome-scale metabolic model of an organism or community that the file does not name
File TBepi3207.xml in the GitHub repository joshamilton/Hamilton_acI_2017.

The model has 699 reactions, 859 metabolites and 436 genes. Metabolites by compartment: cytosol_0 757, extracellular_0 102.
The model file names no subsystems; reactions are grouped by the subsystem or pathway that their identifiers have in BiGG, VMH, KEGG or MetaCyc, so a group may be only a fragment of its pathway.

Subsystems (reactions, genes):
- Reactions with no subsystem: 193, 146
- Transport: 57, 52
- Exchange and demand reactions: 51, 0
- Purine metabolism: 37, 18
- Pyrimidine metabolism: 26, 23
- Fatty acid biosynthesis: 25, 9
- Phenylalanine, tyrosine and tryptophan biosynthesis: 17, 16
- Glycine, serine and threonine metabolism: 15, 18
- Histidine metabolism: 15, 18
- Glycolysis / Gluconeogenesis: 13, 21
- Cysteine and methionine metabolism: 12, 12
- Valine, leucine and isoleucine degradation: 11, 4
- Pentose phosphate pathway: 11, 12
- Pantothenate and CoA biosynthesis: 11, 8
- Porphyrin and chlorophyll metabolism: 11, 11
- Citrate cycle (TCA cycle): 10, 8
- Folate biosynthesis: 10, 6
- Arginine and proline metabolism: 10, 10
- Nicotinate and nicotinamide metabolism: 10, 10
- Alanine, aspartate and glutamate metabolism: 9, 9
- Valine, leucine and isoleucine biosynthesis: 9, 6
- Galactose metabolism: 9, 7
- Pentose and glucuronate interconversions: 8, 10
- Terpenoid backbone biosynthesis: 8, 5
- Riboflavin metabolism: 8, 5
- Amino sugar and nucleotide sugar metabolism: 6, 5
- Ubiquinone and other terpenoid-quinone biosynthesis: 6, 6
- Fatty acid elongation: 6, 2
- One carbon pool by folate: 5, 4
- Peptidoglycan biosynthesis: 5, 3
- Lysine biosynthesis: 5, 4
- Fructose and mannose metabolism: 5, 6
- Glycerophospholipid metabolism: 4, 2
- Pyruvate metabolism: 4, 6
- Tyrosine metabolism: 4, 3
- Carotenoid biosynthesis: 3, 1
- D-Glutamine and D-glutamate metabolism: 3, 3
- Propanoate metabolism: 3, 2
- Starch and sucrose metabolism: 3, 4
- Glyoxylate and dicarboxylate metabolism: 3, 3
- Phenylalanine metabolism: 2, 2
- Methane metabolism: 2, 2
- D-Alanine metabolism: 2, 3
- Inositol phosphate metabolism: 2, 1
- beta-Alanine metabolism: 2, 2
- Carbon fixation in photosynthetic organisms: 2, 2
- Vitamin B6 metabolism: 2, 1
- Tryptophan metabolism: 2, 2
- long-chain fatty acid activation: 2, 1
- Glycerolipid metabolism: 2, 6
- Nitrogen metabolism: 2, 1
- Streptomycin biosynthesis: 1, 1
- Thiamine metabolism: 1, 1
- pentose phosphate pathway (oxidative branch) I: 1, 1
- superpathway of chorismate metabolism: 1, 1
- Butanoate metabolism: 1, 1
- ophiobolin F biosynthesis: 1, 1
- Glutathione metabolism: 1, 4
- ATP biosynthesis: 1, 6
- sedoheptulose bisphosphate bypass: 1, 1
- Fatty Acid Degradation: 1, 2
- aerobic respiration I (cytochrome c): 1, 1
- superpathway of histidine, purine, and pyrimidine biosynthesis: 1, 2
- enterobacterial common antigen biosynthesis: 1, 2
- aminopropanol phosphate biosynthesis II: 1, 0
- Tropane, piperidine and pyridine alkaloid biosynthesis: 1, 0
- Lysine degradation: 1, 0

Biomass reaction GramNegativeBiomass auto biomass: 0.010648 Dianteisoheptadecanoylphosphatidylglycerol + 0.00309647 FAD + 0.00309647 2-Demethylmenaquinone 8 + 0.241799 L-Isoleucine + 0.50987 Glycine + 0.010648 Diisoheptadecanoylphosphatidylethanolamine + 0.00309647 NADP + 0.427934 L-Alanine + Protein biosynthesis + 0.0761465 L-Cysteine + 0.010648 Diisoheptadecanoylphosphatidylglycerol + 0.00309647 Zn2+ + 0.0250106 core oligosaccharide lipid A + 35.5403 H2O + 0.127801 L-Methionine + 0.154519 L-Phenylalanine + 0.0160207 dGTP + 0.0250106 Peptidoglycan polymer (n subunits) + 0.120677 L-Tyrosine + 0.00309647 CoA + 0.010648 Dianteisoheptadecanoylphosphatidylethanolamine + 0.00309647 Siroheme + 0.135407 GTP + 0.00309647 Cl- + 0.00309647 5-Methyltetrahydrofolate + 0.184355 L-Proline + 0.0908319 UTP + 0.00309647 Tetrahydrofolate + 0.00309647 Cu2+ + 0.352233 L-Valine + 0.010648 Stearoylcardiolipin (B. subtilis) + 0.00309647 10-Formyltetrahydrofolate + 0.375389 L-Leucine + 0.00309647 Spermidine + 0.00309647 Mn2+ + 0.00309647 Mg + 0.200831 L-Aspartate + 0.211073 L-Threonine + 0.285438 L-Lysine + 0.00309647 Putrescine + 0.00309647 Sulfate + 0.010648 Phosphatidylglycerol dioctadecanoyl + 0.010648 Isoheptadecanoylcardiolipin (B. subtilis) + 0.0792636 L-Histidine + 0.0472019 L-Tryptophan + RNA transcription + 0.00309647 TPP + 0.200831 L-Asparagine + 0.0250106 Bactoprenyl diphosphate + 0.179456 L-Serine + 0.219088 L-Glutamine + DNA replication + 0.00309647 Riboflavin + 0.00309647 Ca2+ + 0.0160207 dCTP + 0.00309647 Fe2+ + 0.010648 Anteisoheptadecanoylcardiolipin (B. subtilis) + 0.00309647 GSH + 0.00309647 Pyridoxal phosphate + 0.00309647 NAD + 0.00309647 Calomide + 0.00309647 Menaquinone 8 + 0.0160207 TTP + 0.00309647 Co2+ + 0.00309647 K+ + 0.0160207 dATP + 0.00309647 Ubiquinone-8 + 40.1102 ATP + 0.00309647 fe3 + 0.00309647 ACP + 0.00309647 S-Adenosyl-L-methionine + 0.0841036 CTP + 0.010648 phosphatidylethanolamine dioctadecanoyl + 0.246697 L-Arginine + 0.00309647 Heme + 0.219088 L-Glutamate => 40 ADP + 0.0250106 Peptidoglycan polymer (n-1 subunits) + 0.00309647 Dimethylbenzimidazole + 40 H+ + 0.00309647 Cobinamide + 0.00309647 apo-ACP + Biomass + 0.484601 PPi + 39.9969 Phosphate